palmitate biosynthesis I (animals and fungi) in Clostridiales bacterium
Subsystem of Generated by homology with MetaCyc database (JunGeng/Microbiota-D3), a genome-scale metabolic model of Clostridiales bacterium. It holds 8 reactions and 7 genes.

1. (R)-3-hydroxypalmitoyl-[acyl-carrier-protein]:NADP+ oxidoreductase;(R)-3-hydroxypalmitoyl-[acp] reductase, EC 2.3.1.86, 2.3.1.85, 1.1.1.100
   3-oxohexadecanoyl-acp + NADPH + H+ => NADP+ + O-(S-3R-hydroxyhexadecanoylpantetheine-4'-phosphoryl)-L-serine residue  (system)
   Genes: WP_008715966.1 or WP_008726353.1 or WP_025483859.1

2. (R)-3-hydroxyhexanoyl-[acyl-carrier-protein]:NADP+ oxidoreductase;(R)-3-hydroxyhexanoyl-[acp] reductase, EC 2.3.1.86, 2.3.1.85, 1.1.1.100
   3-Oxohexanoyl-[acp] + NADPH + H+ => NADP+ + D-3-Hydroxyhexanoyl-[acp]  (system)
   Genes: WP_008715966.1 or WP_008726353.1 or WP_025483859.1

3. acetoacetyl-[acp] reductase;acetoacyl-[acp] reductase;acetoacetyl-[acyl-carrier-protein]:NADPH+ oxidoreductase;acetoacetyl-[acyl-carrier protein] reductase;3-oxoacyl-[acyl-carrier-protein] reductase, EC 2.3.1.86, 2.3.1.85, 1.1.1.100
   Acetoacetyl-ACP + NADPH + H+ => Beta-3-hydroxybutyryl-ACPs + NADP+  (system)
   Genes: WP_008715966.1 or WP_008720025.1 or WP_008720270.1 or WP_008726353.1 or WP_008726615.1 or WP_025483859.1

4. (R)-3-hydroxydodecanoyl-[acp] reductase;(R)-3-hydroxydodecanoyl-[acyl-carrier-protein]:NADP+ oxidoreductase, EC 2.3.1.86, 2.3.1.85, 1.1.1.100
   3-oxododecanoyl-acp + NADPH + H+ => NADP+ + D-3-Hydroxydodecanoyl-[acp]  (system)
   Genes: WP_008715966.1 or WP_008726353.1 or WP_025483859.1

5. (R)-3-hydroxydecanoyl-[acp] reductase;(R)-3-hydroxydecanoyl-[acyl-carrier-protein]:NADP+ oxidoreductase, EC 2.3.1.86, 2.3.1.85, 1.1.1.100
   3-oxodecanoyl-acp + NADPH + H+ => (R)-3-Hydroxydecanoyl-[acyl-carrier protein] + NADP+  (system)
   Genes: WP_008715966.1 or WP_008726353.1 or WP_025483859.1

6. (R)3-hydroxydecenoyl-[acp]-[acyl-carrier protein]hydro-lyase (trans-Delta2-decenoyl-[acyl-carrier-protein]-forming);(R)-3-hydroxydecanoyl-[acp] dehydratase;(3R)-3-hydroxydecanoyl-[acyl-carrier protein] dehydratase;3-hydroxydecanoyl-[acp] dehydrase;(3R)-3-hydroxydecanoyl-[acp] dehydratase;3-hydroxydecanoyl-[acyl-carrier-protein] dehydratase, EC 2.3.1.86, 2.3.1.85, 4.2.1.59
   (R)-3-Hydroxydecanoyl-[acyl-carrier protein] => O-(S-2E-decenoylpantetheine-4'-phosphoryl)-L-serine residue + H2O  (system)
   Genes: WP_008726610.1

7. (R)-3-hydroxyoctanoyl-[acyl-carrier-protein]:NADP+ oxidoreductase;(R)-3-hydroxyoctanoyl-[acp] reductase, EC 2.3.1.86, 2.3.1.85, 1.1.1.100
   3-oxooctanoyl-acp + NADPH + H+ => 3-Hydroxy-octanoyl-ACPs + NADP+  (system)
   Genes: WP_008715966.1 or WP_008726353.1 or WP_025483859.1

8. (R)-3-hydroxymyristoyl-[acp] reductase;(R)-3-hydroxymyristoyl-[acyl-carrier-protein]:NADP+ oxidoreductase, EC 2.3.1.86, 2.3.1.85, 1.1.1.100
   3-oxotetradecanoyl-acp + NADPH + H+ => NADP+ + HMA  (system)
   Genes: WP_008715966.1 or WP_008726353.1 or WP_025483859.1